Amino sugar and nucleotide sugar metabolism in an organism or community that the file does not name
Subsystem of Ochrobactrum_SEED_model (davidarturolr/BCOM4102), a genome-scale metabolic model of an organism or community that the file does not name. It holds 5 reactions and 3 genes.
The model file names no subsystems; reactions are grouped by the subsystem or pathway that their identifiers have in BiGG, VMH, KEGG or MetaCyc, so a group may be only a fragment of its pathway.

- Acetyl-CoA + D-Glucosamine1-phosphate => CoA + H+ + N-Acetyl-D-glucosamine1-phosphate in the cytosol_0. Acetyl-CoA:D-glucosamine-1-phosphate N-acetyltransferase (EC 2.3.1.157), encoded by fig|6666666.757263.peg.869 and fig|6666666.757263.peg.869.
- UTP + N-Acetyl-D-glucosamine1-phosphate <=> PPi + UDP-N-acetylglucosamine in the cytosol_0. UTP:N-acetyl-alpha-D-glucosamine-1-phosphate uridylyltransferase (EC 2.7.7.23), encoded by fig|6666666.757263.peg.869 and fig|6666666.757263.peg.869.
- UDP-N-acetylglucosamine <=> UDP-N-acetyl-D-galactosamine in the cytosol_0. UDP-N-acetyl-D-glucosamine 4-epimerase (EC 5.1.3.2, 5.1.3.7), encoded by fig|6666666.757263.peg.398 or fig|6666666.757263.peg.648.
- Phosphoenolpyruvate + UDP-N-acetylglucosamine => UDP-N-acetylglucosamine enolpyruvate + Phosphate in the cytosol_0. Phosphoenolpyruvate UDP N acetyl D glucosamine 1 carboxyvinyl transferase (EC 2.5.1.7), encoded by unknown gene.
- NADPH + H+ + UDP-N-acetylglucosamine enolpyruvate => UDP-MurNAc + NADP in the cytosol_0. UDP-N-acetylmuramate:NADP+ oxidoreductase (EC 1.1.1.158, 1.3.1.98), encoded by unknown gene.